One subsystem of Model Exported from COBRA Toolbox (emilpaulitz/PCM), a genome-scale metabolic model of an organism or community that the file does not name: 3 reactions and 8 genes.

1. 13-lipoperoxidase, EC 1.13.11.12
   O2, oxygen [chloroplast] + [FA0101] FA 18:3(9Z,12Z,15Z) [chloroplastMembrane] -> [FA0200] FA 18:3;O2 [(9Z,11E,15Z)-(13S)-Hydroperoxyoctadeca-9,11,15-trienoate] [chloroplastMembrane]
   Genes: ATBla_1_1G60030 or ATBla_1_1G64760 or ATBla_1_3G41240

2. Allene oxide synthase, EC 4.2.1.92
   [FA0200] FA 18:3;O2 [(9Z,11E,15Z)-(13S)-Hydroperoxyoctadeca-9,11,15-trienoate] [chloroplastMembrane] -> H2O, water [chloroplast] + [FA0200] FA 18:4;O [(9Z)-(13S)-12,13-Epoxyoctadeca-9,11,15-trienoate] [chloroplastMembrane]
   Genes: ATBla_1_1G22160 or ATBla_1_5G41830

3. Allene oxide cyclase, EC 5.3.99.6
   [FA0200] FA 18:4;O [(9Z)-(13S)-12,13-Epoxyoctadeca-9,11,15-trienoate] -> [FA0201] FA 18:4;O [(15Z)-12-Oxophyto-10,15-dienoate]  (chloroplastMembrane)
   Genes: ATBla_1_3G34750 or ATBla_1_3G34760 or ATBla_1_3G34770

Genes: ATBla_1_1G22160, ATBla_1_5G41830, ATBla_1_3G34750, ATBla_1_3G34760, ATBla_1_3G34770, ATBla_1_1G60030, ATBla_1_1G64760, ATBla_1_3G41240

Subsystem: MetaCyc:jasmonic acid biosynthesis